Valine, leucine and isoleucine degradation in Francisella tularensis subsp. holarctica F92
Subsystem of Path2Models BMID000000142138, a genome-scale metabolic model of Francisella tularensis subsp. holarctica F92. It holds 10 reactions and 6 genes.
The model assigns no subsystems; reactions are grouped by the KEGG pathway of their KEGG reaction, so a group may be only a fragment of its pathway. Arrows are two-way because the pipeline did not curate directions.

reaction | equation | compartment | EC | gene rule | PMID
MNXR5949_i: L-Isoleucine:oxygen oxidoreductase (deaminating) | H2O + L-isoleucine zwitterion + dioxygen <-> NH4(+) + hydrogen peroxide + (S)-3-methyl-2-oxovalerate | intracellular | 1.4.3.2 | F92_00725 | -
MNXR31743_i: L-Isoleucine:2-oxoglutarate aminotransferase | 2-oxoglutarate + L-isoleucine zwitterion <-> (S)-3-methyl-2-oxovalerate + L-glutamate | intracellular | 2.6.1.42, 2.6.1.67 | F92_00725 | -
MNXR60447_i: R07603 | 2 H(+) + (S)-3-methyl-2-oxovalerate + Thiamine diphosphate <-> CO(2) + 2-Methyl-1-hydroxybutyl-TPP | intracellular | 1.2.4.4 | F92_01675 | -
MNXR60448_i: R07604 | H(+) + [Dihydrolipoyllysine-residue (2-methylpropanoyl)transferase] S-(2-methylbutanoyl)dihydrolipoyllysine + Thiamine diphosphate <-> 2-Methyl-1-hydroxybutyl-TPP + Enzyme N6-(lipoyl)lysine | intracellular | 1.2.4.4 | F92_01675 | -
MNXR60456_i: enzyme N6-(dihydrolipoyl)lysine:NAD+ oxidoreductase | H(+) + NADH(2-) + Enzyme N6-(lipoyl)lysine <-> dihydrolipoylprotein + NAD(+) | intracellular | 1.8.1.4 | F92_01675 or F92_09880 or F92_09885 or F92_01665 or F92_01670 | -
MNXR59455_i: (S)-2-methylbutanoyl-CoA:enzyme N6-(dihydrolipoyl)lysine S-(2-methylbutanoyl)transferase | dihydrolipoylprotein + 2-methylbutanoyl-CoA <-> CoA + [Dihydrolipoyllysine-residue (2-methylpropanoyl)transferase] S-(2-methylbutanoyl)dihydrolipoyllysine | intracellular | 2.3.1.168 | F92_01675 | -
MNXR5732_i: L-leucine:NAD+ oxidoreductase (deaminating) | H(+) + NADH(2-) + NH4(+) + 4-methyl-2-oxopentanoate <-> L-leucine zwitterion + H2O + NAD(+) | intracellular | 1.4.1.9 | F92_00725 | -
MNXR31792_i: L-Leucine:2-oxoglutarate aminotransferase | 4-methyl-2-oxopentanoate + L-glutamate <-> L-leucine zwitterion + 2-oxoglutarate | intracellular | 2.6.1.42, 2.6.1.6, 2.6.1.67 | F92_00725 | -
MNXR32586_i: L-Valine:2-oxoglutarate aminotransferase | 3-methyl-2-oxobutanoate + L-glutamate <-> L-valine zwitterion + 2-oxoglutarate | intracellular | 2.6.1.42, 2.6.1.6 | F92_00725 | -
MNXR14818_i: L-Valine:NAD+ oxidoreductase(deaminating) | H(+) + NADH(2-) + NH4(+) + 3-methyl-2-oxobutanoate <-> L-valine zwitterion + H2O + NAD(+) | intracellular | 1.4.1.23, 1.4.1.9 | F92_00725 | -

Genes: F92_01675, F92_09880, F92_09885, F92_01665, F92_01670, F92_00725